AGORA2 Escherichia coli DEC4C: Aminobenzoate degradation
Organism: Escherichia coli DEC4C
4 reactions and 7 genes.

- 4-hydroxybenzoate + H+ <=> CO2 + Phenol in the cytosol. 4 hydroxybenzoate carboxy lyase phenol forming, encoded by BC28_RS02115.
- 4-nitrophenyl phosphate(2-) + H2O => H+ + phosphate + 4-Hydroxynitrobenzene, p-Nitrophenol in the cytosol. 4-Nitrophenyl phosphate phosphohydrolase (EC 3.1.3.1, 3.1.3.2, 3.1.3.41), encoded by (BC28_RS23615 or WP_001301493.1) or (WP_000985542.1 or WP_000114286.1).
- anthranilate + ATP <=> N-Adenylylanthranilate + Diphosphate in the cytosol. ATP:anthranilate N-adenylyltransferase, encoded by BC28_RS24825.
- Benzamide + H2O => benzoate + Ammonium in the cytosol. Acylamide aminohydrolase (EC 3.5.1.4), encoded by BC28_RS24600.

Genes: BC28_RS02115, BC28_RS23615, WP_001301493.1, WP_000985542.1, WP_000114286.1, BC28_RS24825, BC28_RS24600